Pyruvate metabolism in Vibrio cholerae O1 biovar El Tor str. N16961
Subsystem of iAM_Vc960 (alyamahmoud/coinfection_modeling), a genome-scale metabolic model of Vibrio cholerae O1 biovar El Tor str. N16961. It holds 10 reactions and 13 genes.
The model file names no subsystems; reactions are grouped by the subsystem or pathway that their identifiers have in BiGG, VMH, KEGG or MetaCyc, so a group may be only a fragment of its pathway.

1. acetyl-CoA synthetase (ACS), EC 6.2.1.1
   Acetate + ATP + CoA -> Acetyl-CoA + AMP + Diphosphate  (cytosol)
   Genes: VC0298

2. acetaldehyde dehydrogenase (acetylating) (ACALD), EC 1.2.1.10
   Acetaldehyde + CoA + NAD+ <-> Acetyl-CoA + H+ + NADH  (cytosol)
   Genes: VC2033

3. pyruvate synthase (POR5)
   CoA + 2 flavodoxin semi oxidized + Pyruvate <-> Acetyl-CoA + CO2 + 2 Flavodoxin reduced + H+  (cytosol)
   Genes: (VC2099 and VCA0530) or (VC2420 and VCA0530)

4. phosphotransacetylase (PTAr), EC 2.3.1.8
   Acetyl-CoA + Phosphate <-> Acetyl phosphate + CoA  (cytosol)
   Genes: VC1097

5. acetate kinase (ACKr), EC 2.7.2.1, 2.7.2.15
   Acetate + ATP <-> Acetyl phosphate + ADP  (cytosol)
   Genes: VC1098 or VCA0235

6. alcohol dehydrogenase (ethanol) (ALCD2x), EC 1.1.1.1, 1.1.1.71
   Ethanol + NAD+ <-> Acetaldehyde + H+ + NADH  (cytosol)
   Genes: VC2033

7. D-lactate dehydrogenase (LDH_D), EC 1.1.1.28
   D-Lactate + NAD+ <-> H+ + NADH + Pyruvate  (cytosol)
   Genes: VCA0192

8. pyruvate formate lyase (PFL), EC 2.3.1.54
   CoA + Pyruvate -> Acetyl-CoA + Formate  (cytosol)
   Genes: (VC1869 and VC1866) or (VC1869 and VC1866) or (VC1866 and VC1869) or (VC1869 and VC1866 and VC2361)

9. Pyruvate flavodoxin oxidoreductase (PFOR), EC 1.2.7.-, 1.2.7.1
   2-3-dihydroxybenzoylserine trimer-Fe-III + CoA + H+ + Pyruvate -> 2-3-dihydroxybenzoylserine trimer-Fe-III + Acetyl-CoA + CO2  (cytosol)
   Genes: (VC2099 and VCA0530) or (VC2420 and VCA0530)

10. oxaloacetate decarboxylase (OAADC), EC 1.1.1.38, 1.1.1.40, 4.1.1.3
   H+ + Oxaloacetate -> CO2 + Pyruvate  (cytosol)
   Genes: VC0285